Arginine and proline metabolism in Salmonella enterica subsp enterica serovar Paratyphi A str JX05 19
Subsystem of AGORA2 Salmonella enterica subsp enterica serovar Paratyphi A str JX05 19, a genome-scale metabolic model of Salmonella enterica subsp enterica serovar Paratyphi A str JX05 19, version 2.01. It holds 33 reactions and 32 genes.

1. 5-deoxyadenosine nuclosidase (5DOAN)
   5-Deoxyadenosine + H2O → 5-deoxyribose + Adenine  (cytosol)

2. acetylornithine transaminase (ACOTA), EC 2.6.1.11
   N(2)-acetyl-L-ornithine + 2-Oxoglutarate ⇌ 2-acetamido-5-oxopentanoate + L-glutamate  (cytosol)
   Genes: 1072570.3.4186_7.peg
   MetaNetX MNXR30610

3. glutamate 5-kinase (GLU5K), EC 2.7.2.11
   ATP + L-glutamate → ADP + L-Glutamate 5-phosphate  (cytosol)
   Genes: 1072570.3.2523.peg
   MetaNetX MNXR32778

4. Glutamate-5-semialdehyde dehydrogenase, reversible (G5SDr), EC 1.2.1.41
   L-Glutamate 5-phosphate + H+ + NADPH ⇌ L-Glutamate 5-semialdehyde + NADP+ + phosphate  (cytosol)
   Genes: 1072570.3.2522.peg
   MetaNetX MNXR2454

5. ornithine transacetylase (ORNTAC), EC 2.3.1.35
   N(2)-acetyl-L-ornithine + L-glutamate ⇌ N-acetyl-L-glutamate(2-) + Ornithine  (cytosol)
   Genes: 1072570.3.4185_17.peg
   MetaNetX MNXR32051

6. acetylglutamate kinase (ACGK), EC 2.7.2.8
   N-acetyl-L-glutamate(2-) + ATP → N-acetyl-L-gamma-glutamyl phosphate(3-) + ADP  (cytosol)
   Genes: JXSPA_RS24890
   MetaNetX MNXR382

7. Adenosylmethionine Decarboxylase (ADMDC), EC 4.1.1.50
   S-Adenosyl-L-methionine + H+ → S-Adenosylmethioninamine + CO2  (cytosol)
   Genes: JXSPA_RS07675
   Rhea 15984; KEGG R00178; MetaNetX MNXR95455

8. allophanate hydrolase (ALPHNH), EC 3.5.1.54
   Allophanate + H2O + 3 H+ → 2 CO2 + 2 Ammonium  (cytosol)
   Genes: JXSPA_RS16010 and JXSPA_RS16015
   MetaNetX MNXR81667

9. amidase (AMID), EC 3.5.1.4
   4-Guanidinobutanamide + H2O → 4-Guanidinobutanoate + Ammonium  (cytosol)
   Genes: JXSPA_RS17970
   MetaNetX MNXR81677

10. amidase (AMID2), EC 3.5.1.4
   H2O + 2-Phenylacetamide → Ammonium + phenylacetate  (cytosol)
   Genes: JXSPA_RS17970
   MetaNetX MNXR81678

11. amidase (AMID4), EC 3.5.1.4
   Acetamide + H2O → Acetate + Ammonium  (cytosol)
   Genes: JXSPA_RS17970
   MetaNetX MNXR81680

12. amidase (AMID5), EC 3.5.1.4
   Acrylamide + H2O → acrylate + Ammonium  (cytosol)
   Genes: JXSPA_RS17970
   MetaNetX MNXR81681

13. Arginine deiminase (ARGDA), EC 3.5.3.6
   L-arginine + H2O → L-citrulline + Ammonium  (cytosol)
   Genes: JXSPA_RS26240
   MetaNetX MNXR81722

14. arginine decarboxylase (ARGDC), EC 4.1.1.19
   L-arginine + H+ → agmatinium(2+) + CO2  (cytosol)
   Genes: JXSPA_RS25565 or JXSPA_RS20170
   MetaNetX MNXR778

15. agmatinase (AGMT), EC 3.5.3.11
   agmatinium(2+) + H2O → Putrescine + Urea  (cytosol)
   Genes: JXSPA_RS20165
   MetaNetX MNXR558

16. Putrescine Transaminase (PTRCTA), EC 2.6.1.29
   2-Oxoglutarate + Putrescine → 4-Aminobutanal + L-glutamate  (cytosol)
   Genes: JXSPA_RS20840
   MetaNetX MNXR32288

17. Arginine succinyltransferase (AST), EC 2.3.1.109
   L-arginine + Succinyl-CoA → CoA + H+ + N2-Succinyl-L-arginine  (cytosol)
   Genes: JXSPA_RS13770
   MetaNetX MNXR879

18. Succinylarginine dihydrolase (SADH), EC 2.6.1.69
   2 H2O + 2 H+ + N2-Succinyl-L-arginine → CO2 + 2 Ammonium + N2-Succinyl-L-ornithine  (cytosol)
   Genes: JXSPA_RS13760
   MetaNetX MNXR84149

19. Succinylornithine transaminase (SOTA), EC 2.6.1.81
   2-Oxoglutarate + N2-Succinyl-L-ornithine → L-glutamate + N2-Succinyl-L-glutamate 5-semialdehyde  (cytosol)
   Genes: JXSPA_RS13775
   MetaNetX MNXR32423

20. Succinylglutamic semialdehyde dehydrogenase (SGSAD), EC 1.2.1.71
   H2O + NAD+ + N2-Succinyl-L-glutamate 5-semialdehyde → 2 H+ + NADH + N2-Succinyl-L-glutamate  (cytosol)
   Genes: JXSPA_RS13765
   MetaNetX MNXR4831

21. Succinylglutamate desuccinylase (SGDS), EC 3.5.1.96
   H2O + N2-Succinyl-L-glutamate → L-glutamate + Succinate  (cytosol)
   Genes: JXSPA_RS13755
   MetaNetX MNXR32394

22. Carbamate kinase (CBMKr), EC 2.7.2.2
   ATP + CO2 + Ammonium ⇌ ADP + Carbamoyl phosphate + 2 H+  (cytosol)
   Genes: JXSPA_RS16735 or JXSPA_RS26235
   MetaNetX MNXR81878

23. L-Erythro-4-Hydroxyglutamate:2-Oxoglutarate Aminotransferase (EHGLAT), EC 2.6.1.1
   2-Oxoglutarate + erythro-4-hydroxy-L-glutamate(1-) → 4-hydroxy-2-oxoglutarate(2-) + L-glutamate  (cytosol)
   Genes: JXSPA_RS24845 or JXSPA_RS14955
   MetaNetX MNXR33771

24. 2-dehydro-3-deoxy-phosphogluconate aldolase (DDPGA), EC 4.1.2.14
   4-hydroxy-2-oxoglutarate(2-) ⇌ glyoxylate + Pyruvate  (cytosol)
   Genes: JXSPA_RS11300 and (JXSPA_RS26145 or JXSPA_RS11300 or JXSPA_RS23215)
   MetaNetX MNXR1487

25. methylthioadenosine nucleosidase (MTAN), EC 3.2.2.16
   5-Methylthioadenosine + H2O → 5-Methylthio-D-ribose + Adenine  (cytosol)
   Genes: JXSPA_RS07880 and JXSPA_RS07880
   MetaNetX MNXR3638

26. L-ProlineNADP+ 5-oxidoreductase (P5CRyr), EC 1.5.1.2
   NADP+ + L-proline ⇌ 1-Pyrroline-5-carboxylate + 2 H+ + NADPH  (cytosol)
   Genes: JXSPA_RS17430
   MetaNetX MNXR7299

27. L-ProlineNAD+ 5-Oxidoreductase (PRO1x), EC 1.5.1.2, 1.5.99.8
   NAD+ + L-proline → 1-Pyrroline-5-carboxylate + 2 H+ + NADH  (cytosol)
   Genes: JXSPA_RS17430
   Rhea 14108; KEGG R01248; MetaNetX MNXR102303

28. Proline Dehydrogenase (PROD2), EC 1.5.-.-, 1.5.99.8
   FAD + L-proline → 1-Pyrroline-5-carboxylate + FADH2 + H+  (cytosol)
   Genes: JXSPA_RS14620 or JXSPA_RS15180
   KEGG R10507; MetaNetX MNXR103187

29. Proline dehydrogenase (trans-4-Hydroxy-L-proline) (PROD3), EC 1.5.99.8
   trans-4-hydroxy-L-proline + FAD ⇌ L-1-Pyrroline-3-hydroxy-5-carboxylate + FADH2 + H+  (cytosol)
   Genes: JXSPA_RS14620 or JXSPA_RS15180
   MetaNetX MNXR85051

30. Glutathionylspermidine amidase (GSPMDA), EC 3.5.1.78
   Glutathionylspermidine + H2O → Reduced glutathione + Spermidine  (cytosol)
   Genes: JXSPA_RS20455
   MetaNetX MNXR2822

31. Glutathionylspermidine synthetase (GSPMDS), EC 6.3.1.8
   ATP + Reduced glutathione + Spermidine → ADP + Glutathionylspermidine + H+ + phosphate  (cytosol)
   Genes: JXSPA_RS20455
   MetaNetX MNXR2823

32. Spermidine acetyltransferase (SPMDAT1), EC 2.3.1.57
   Acetyl-CoA + Spermidine → N(1)-acetylspermidinium(2+) + CoA + H+  (cytosol)
   Genes: JXSPA_RS12930
   MetaNetX MNXR104491

33. Spermidine acetyltransferase (N8) (SPMDAT2), EC 2.3.1.57, 2.6.1.29
   Acetyl-CoA + Spermidine → CoA + H+ + N(8)-acetylspermidinium(2+)  (cytosol)
   Genes: JXSPA_RS12930
   MetaNetX MNXR104492